Cardiolipin Biosynthesis CL(15:0/i-16:0/i-20:0/a-25:0) (SMP0223133, PW224826)

Organism: Homo sapiens
Category: Metabolite Pathway / Metabolic

Reactions among these elements
1. Dihydroxyacetone phosphate + NADH => Glycerol 3-phosphate + NAD; catalyst: Glycerol-3-phosphate dehydrogenase [NAD(+)], cytoplasmic (GPD1)
2. CDP-DG(15:0/15:0) + Glycerol 3-phosphate => PGP(15:0/15:0) + Cytidine monophosphate; catalyst: CDP-diacylglycerol--glycerol-3-phosphate 3-phosphatidyltransferase, mitochondrial

Proteins
Glycerol-3-phosphate dehydrogenase [NAD(+)], cytoplasmic (GPD1, P21695); 1-Acyl-sn-glycerol-3-phosphate acyltransferase epsilon (AGPAT5, Q9NUQ2); Phosphatidate cytidylyltransferase 2 (CDS2, O95674); CDP-diacylglycerol--glycerol-3-phosphate 3-phosphatidyltransferase, mitochondrial (PGS1, Q32NB8); Phosphatidylglycerophosphatase and protein-tyrosine phosphatase 1 (PTPMT1, Q8WUK0); Cardiolipin synthase (CRLS1, Q9UJA2); Glycerol-3-phosphate acyltransferase

Genes in the diagram
GPAM

Metabolites
CDP-DG(15:0/15:0); Coenzyme A; Cytidine monophosphate; Cytidine triphosphate; Dihydroxyacetone phosphate; Glycerol 3-phosphate; Hydrogen Ion; LysoPA(15:0/0:0); NAD; NADH; Oleoyl-CoA; PA(15:0/15:0); PG(16:0/16:0); PGP(15:0/15:0); Phosphate; Pyrophosphate; Tetradecanoyl-CoA ; Water

Description
Cardiolipin (CL) is an important component of the inner mitochondrial membrane where it constitutes about 20% of the total lipid composition. It is essential for the optimal function of numerous enzymes that are involved in mitochondrial energy metabolism (Wikipedia). Cardiolipin biosynthesis occurs mainly in the mitochondria, but there also exists an alternative synthesis route for CDP-diacylglycerol that takes place in the endoplasmic reticulum. This second route may supplement this pathway. All membrane-localized enzymes are coloured dark green in the image. First, dihydroxyacetone phosphate (or glycerone phosphate) from glycolysis is used by the cytosolic enzyme glycerol-3-phosphate dehydrogenase [NAD(+)] to synthesize sn-glycerol 3-phosphate. Second, the mitochondrial outer membrane enzyme glycerol-3-phosphate acyltransferase esterifies an acyl-group to the sn-1 position of sn-glycerol 3-phosphate to form 1-acyl-sn-glycerol 3-phosphate (lysophosphatidic acid or LPA). Third, the enzyme 1-acyl-sn-glycerol-3-phosphate acyltransferase converts LPA into phosphatidic acid (PA or 1,2-diacyl-sn-glycerol 3-phosphate) by esterifying an acyl-group to the sn-2 position of the glycerol backbone. PA is then transferred to the inner mitochondrial membrane to continue cardiolipin synthesis. Fourth, magnesium-dependent phosphatidate cytidylyltransferase catalyzes the conversion of PA into CDP-diacylglycerol. Fifth, CDP-diacylglycerol--glycerol-3-phosphate 3-phosphatidyltransferase synthesizes phosphatidylglycerophosphate (PGP). Sixth, phosphatidylglycerophosphatase and protein-tyrosine phosphatase dephosphorylates PGP to form phosphatidylglycerol (PG). Last, cardiolipin synthase catalyzes the synthesis of cardiolipin by transferring a phosphatidyl group from a second CDP-diacylglycerol to PG. It requires a divalent metal cation cofactor.

References
PMID 16678169, PMID 21173190, PMID 22409430, PMID 18238778, PMID 24549054, PMID 7772607, PMID 14702039, PMID 17974005